# Cationic antimicrobial peptide (CAMP) resistance - Rhodococcus sp. WB9
KEGG pathway rhwb01503
Organism: Rhodococcus sp. WB9 (Prokaryotes > Bacteria > Actinomycetota > Rhodococcus)
The steps and any description are KEGG's general ones. This genome's genes are matched to them by orthology.
Class: Human Diseases > Drug resistance: antimicrobial

## Interactions and regulation (reference wiring, genes placed by orthology)
* Key: -> activation, -| inhibition, => induced expression, =| repressed expression, --- binding, -+- dissociation, ..> indirect effect, -/- lost interaction, ... state change.
* FND50_02740 [lpxA] -> KDO2-lipid A

## Genes
* FND50_00600: N-acetylmuramoyl-L-alanine amidase [K01448; EC 3.5.1.28]
* FND50_10240: N-acetylmuramoyl-L-alanine amidase [K01448; EC 3.5.1.28]
* FND50_12310: PDZ domain-containing protein [K04771; EC 3.4.21.107]
* FND50_00770: peptidylprolyl isomerase [K03767; EC 5.2.1.8]
* FND50_02740: acyl-ACP--UDP-N-acetylglucosamine O-acyltransferase [K00677; EC 2.3.1.129]
